Cardiolipin Biosynthesis CL(10:0/12:0/16:0/18:0) (SMP0176547, PW178239)

Organism: Homo sapiens
Category: Metabolic

Description
Cardiolipin (CL) is an important component of the inner mitochondrial membrane where it constitutes about 20% of the total lipid composition. It is essential for the optimal function of numerous enzymes that are involved in mitochondrial energy metabolism (Wikipedia). Cardiolipin biosynthesis occurs mainly in the mitochondria, but there also exists an alternative synthesis route for CDP-diacylglycerol that takes place in the endoplasmic reticulum. This second route may supplement this pathway. All membrane-localized enzymes are coloured dark green in the image. First, dihydroxyacetone phosphate (or glycerone phosphate) from glycolysis is used by the cytosolic enzyme glycerol-3-phosphate dehydrogenase [NAD(+)] to synthesize sn-glycerol 3-phosphate. Second, the mitochondrial outer membrane enzyme glycerol-3-phosphate acyltransferase esterifies an acyl-group to the sn-1 position of sn-glycerol 3-phosphate to form 1-acyl-sn-glycerol 3-phosphate (lysophosphatidic acid or LPA). Third, the enzyme 1-acyl-sn-glycerol-3-phosphate acyltransferase converts LPA into phosphatidic acid (PA or 1,2-diacyl-sn-glycerol 3-phosphate) by esterifying an acyl-group to the sn-2 position of the glycerol backbone. PA is then transferred to the inner mitochondrial membrane to continue cardiolipin synthesis. Fourth, magnesium-dependent phosphatidate cytidylyltransferase catalyzes the conversion of PA into CDP-diacylglycerol. Fifth, CDP-diacylglycerol--glycerol-3-phosphate 3-phosphatidyltransferase synthesizes phosphatidylglycerophosphate (PGP). Sixth, phosphatidylglycerophosphatase and protein-tyrosine phosphatase dephosphorylates PGP to form phosphatidylglycerol (PG). Last, cardiolipin synthase catalyzes the synthesis of cardiolipin by transferring a phosphatidyl group from a second CDP-diacylglycerol to PG. It requires a divalent metal cation cofactor.

Reactions among these elements
1. Dihydroxyacetone phosphate + NADH => Glycerol 3-phosphate + NAD; enzyme: Glycerol-3-phosphate dehydrogenase [NAD(+)], cytoplasmic (GPD1)
2. Decanoyl-CoA + Glycerol 3-phosphate => Coenzyme A + LysoPA(10:0/0:0); enzyme: Glycerol-3-phosphate acyltransferase (GPAM), glycerol-3-phosphate acyltransferase
3. LysoPA(10:0/0:0) + Lauroyl-CoA => Coenzyme A + PA(10:0/12:0); enzyme: 1-Acyl-sn-glycerol-3-phosphate acyltransferase epsilon

Proteins
Glycerol-3-phosphate dehydrogenase [NAD(+)], cytoplasmic (GPD1, P21695); 1-Acyl-sn-glycerol-3-phosphate acyltransferase epsilon (AGPAT5, Q9NUQ2); Phosphatidate cytidylyltransferase 2 (CDS2, O95674); CDP-diacylglycerol--glycerol-3-phosphate 3-phosphatidyltransferase, mitochondrial (PGS1, Q32NB8); Phosphatidylglycerophosphatase and protein-tyrosine phosphatase 1 (PTPMT1, Q8WUK0); Cardiolipin synthase (CRLS1, Q9UJA2); Glycerol-3-phosphate acyltransferase

Genes in the diagram
GPAM

Metabolites
CDP-DG(10:0/12:0); CDP-DG(16:0/18:0); Coenzyme A; Cytidine monophosphate; Cytidine triphosphate; Decanoyl-CoA; Dihydroxyacetone phosphate; Glycerol 3-phosphate; Hydrogen Ion; Lauroyl-CoA; LysoPA(10:0/0:0); NAD; NADH; PA(10:0/12:0); PG(16:0/16:0); PGP(10:0/12:0); Phosphate; Pyrophosphate; Water

References
PMID 16678169, PMID 21173190, PMID 22409430, PMID 16460752, PMID 24549054, PMID 7772607, PMID 14702039, PMID 17974005